gapfilled_cpd00220_c0 (C-CoMP-STC/GEM-mit1002): Amino sugar and nucleotide sugar metabolism
Organism: an organism or community that the file does not name
11 reactions and 9 genes.
The model file names no subsystems; reactions are grouped by the subsystem or pathway that their identifiers have in BiGG, VMH, KEGG or MetaCyc, so a group may be only a fragment of its pathway.

1. N-acetylmuramate 6-phosphate hydro-lyase (N-acetyl-D-glucosamine 6-phosphate forming) (rxn08044_c0), EC 4.2.1.126
   H2O + MurNAc 6-phosphate <-> H+ + D-Lactate + N-Acetyl-D-glucosamine 6-phosphate  (cytosol)
   Genes: 526

2. N-Acetyl-D-glucosamine-6-phosphate amidohydrolase (rxn01484_c0), EC 3.5.1.25
   H2O + N-Acetyl-D-glucosamine 6-phosphate <-> Acetate + D-Glucosamine phosphate  (cytosol)
   Genes: 887

3. D-Glucosamine 1-phosphate 1,6-phosphomutase (rxn01485_c0), EC 5.4.2.10
   D-Glucosamine1-phosphate <-> D-Glucosamine phosphate  (cytosol)
   Genes: 1790

4. ATP:D-glucosamine 6-phosphotransferase (rxn01439_c0), EC 2.7.1.1, 2.7.1.8
   ATP + GLUM <-> ADP + H+ + D-Glucosamine phosphate  (cytosol)

5. ATP:N-acetyl-D-glucosamine 6-phosphotransferase (rxn00892_c0), EC 2.7.1.59
   ATP + N-Acetyl-D-glucosamine <-> ADP + H+ + N-Acetyl-D-glucosamine 6-phosphate  (cytosol)

6. phosphoenolpyruvate:N-acetyl-D-mannosamine C-(1-carboxyvinyl)transferase (phosphate-hydrolysing, 2-carboxy-2-oxoethyl-forming) (rxn01316_c0), EC 2.5.1.56, 4.1.3.19
   H2O + Phosphoenolpyruvate + N-Acetyl-D-mannosamine -> Phosphate + Neu5Ac  (cytosol)
   Genes: 1045

7. UDP-N-acetylmuramate:NADP+ oxidoreductase (rxn02285_c0), EC 1.1.1.158, 1.3.1.98
   NADP + UDP-MurNAc <-> NADPH + H+ + UDP-N-acetylglucosamine enolpyruvate  (cytosol)
   Genes: 3424

8. chitobiose N-acetylglucosaminohydrolase (rxn00016_c0), EC 3.2.1.52
   H2O + Chitobiose -> 2 N-Acetyl-D-glucosamine  (cytosol)
   Genes: 1578 or 523

9. Acetyl-CoA:D-glucosamine-1-phosphate N-acetyltransferase (rxn03638_c0), EC 2.3.1.157
   Acetyl-CoA + D-Glucosamine1-phosphate -> CoA + H+ + N-Acetyl-D-glucosamine1-phosphate  (cytosol)
   Genes: 3778 and 3778

10. UTP:N-acetyl-alpha-D-glucosamine-1-phosphate uridylyltransferase (rxn00293_c0), EC 2.7.7.23
   UTP + N-Acetyl-D-glucosamine1-phosphate -> PPi + UDP-N-acetylglucosamine  (cytosol)
   Genes: 3778 and 3778

11. Phosphoenolpyruvate:UDP-N-acetyl-D-glucosamine 1-carboxyvinyl-transferase (rxn00461_c0), EC 2.5.1.7
   UDP-N-acetylglucosamine + Phosphoenolpyruvate -> Phosphate + UDP-N-acetylglucosamine enolpyruvate  (cytosol)
   Genes: 820

Genes: 887, 526, 1045, 3424, 820, 1578, 523, 3778, 1790